P1_D9 (Mvgnu/glyclact): Purine and Pyrimidine Biosynthesis
Organism: an organism or community that the file does not name
27 reactions and 35 genes.
The model file names no subsystems; reactions are grouped by the subsystem or pathway that their identifiers have in BiGG, VMH, KEGG or MetaCyc, so a group may be only a fragment of its pathway.

1. Phosphoribosylaminoimidazole carboxylase (mutase rxn) (AIRC3), EC 5.4.99.18
   5-amino-1-(5-phospho-D-ribosyl)imidazole-4-carboxylate ⇌ 5-phosphoribosyl-5-carboxyaminoimidazole  (cytosol)
   Genes: CLLMHNFB_01215
   Rhea 13193, 13194; KEGG R07405; MetaNetX MNXR95645

2. Aspartate carbamoyltransferase (ASPCT), EC 2.1.3.2
   L-Aspartate + Carbamoyl phosphate → N-Carbamoyl-L-aspartate + H+ + Phosphate  (cytosol)
   Genes: CLLMHNFB_01469 or (CLLMHNFB_01468 and CLLMHNFB_01469)
   Rhea 20013, 20014; KEGG R01397; MetaNetX MNXR96080

3. Dihydroorotase (DHORTS), EC 3.5.2.3
   (S)-Dihydroorotate + H2O ⇌ N-Carbamoyl-L-aspartate + H+  (cytosol)
   Genes: CLLMHNFB_00452 or CLLMHNFB_01450 or CLLMHNFB_03641
   Rhea 24296, 24297; KEGG R01993; MetaNetX MNXR97428

4. CTP synthase (glutamine) (CTPS2), EC 6.3.4.2
   ATP + L-Glutamine + H2O + UTP → ADP + CTP + L-Glutamate + 2 H+ + Phosphate  (cytosol)
   Genes: CLLMHNFB_00598 or CLLMHNFB_03912
   Rhea 26426, 26427; KEGG R00573; MetaNetX MNXR96945

5. Dihydoorotic acid dehydrogenase (quinone8) (DHORD2)
   (S)-Dihydroorotate + Ubiquinone-8 → Orotate + Ubiquinol-8  (cytosol)
   Genes: CLLMHNFB_00342
   Rhea 28687, 28688; MetaNetX MNXR97418

6. Orotate phosphoribosyltransferase (ORPT), EC 2.4.2.10
   Orotidine 5'-phosphate + Diphosphate ⇌ Orotate + 5-Phospho-alpha-D-ribose 1-diphosphate  (cytosol)
   Genes: CLLMHNFB_01978
   Rhea 10380, 10381; KEGG R01870; MetaNetX MNXR102231

7. Glutamine phosphoribosyldiphosphate amidotransferase (GLUPRT), EC 2.4.2.14
   L-Glutamine + H2O + 5-Phospho-alpha-D-ribose 1-diphosphate → L-Glutamate + Diphosphate + 5-Phospho-beta-D-ribosylamine  (cytosol)
   Genes: CLLMHNFB_02310
   Rhea 14905, 14906; KEGG R01072; MetaNetX MNXR100287

8. Phosphoribosylglycinamide synthase (PRAGSr), EC 6.3.4.13
   ATP + Glycine + 5-Phospho-beta-D-ribosylamine ⇌ ADP + N1-(5-Phospho-D-ribosyl)glycinamide + H+ + Phosphate  (cytosol)
   Genes: CLLMHNFB_04747
   KEGG R04144; MetaNetX MNXR103139

9. Phosphoribosylglycinamide formyltransferase (GARFT), EC 2.1.2.2
   10-Formyltetrahydrofolate + N1-(5-Phospho-D-ribosyl)glycinamide ⇌ N2-Formyl-N1-(5-phospho-D-ribosyl)glycinamide + H+ + 5,6,7,8-Tetrahydrofolate  (cytosol)
   Genes: CLLMHNFB_03630
   Rhea 15053, 15054; KEGG R04325; MetaNetX MNXR99623

10. Phosphoribosylformylglycinamidine synthase (PRFGS), EC 6.3.5.3
   ATP + N2-Formyl-N1-(5-phospho-D-ribosyl)glycinamide + L-Glutamine + H2O → ADP + 2-(Formamido)-N1-(5-phospho-D-ribosyl)acetamidine + L-Glutamate + 2 H+ + Phosphate  (cytosol)
   Genes: CLLMHNFB_01011 or CLLMHNFB_03565
   Rhea 17129, 17130; MetaNetX MNXR138721

11. Phosphoribosylaminoimidazole synthase (PRAIS), EC 6.3.3.1
   ATP + 2-(Formamido)-N1-(5-phospho-D-ribosyl)acetamidine → ADP + 5-amino-1-(5-phospho-D-ribosyl)imidazole + H+ + Phosphate  (cytosol)
   Genes: CLLMHNFB_03631
   Rhea 23032, 23033; MetaNetX MNXR138720

12. Phosphoribosylaminoimidazole carboxylase (AIRC2), EC 6.3.4.18
   5-amino-1-(5-phospho-D-ribosyl)imidazole + ATP + Bicarbonate → 5-phosphoribosyl-5-carboxyaminoimidazole + ADP + H+ + Phosphate  (cytosol)
   Genes: CLLMHNFB_01214
   Rhea 19317, 19318; MetaNetX MNXR95644

13. Phosphoribosylaminoimidazolecarboxamide formyltransferase (AICART), EC 2.1.2.3
   10-Formyltetrahydrofolate + 5-Amino-1-(5-Phospho-D-ribosyl)imidazole-4-carboxamide ⇌ 5-Formamido-1-(5-phospho-D-ribosyl)imidazole-4-carboxamide + 5,6,7,8-Tetrahydrofolate  (cytosol)
   Genes: CLLMHNFB_04746
   Rhea 22192, 22193; KEGG R04560; MetaNetX MNXR95639

14. IMP cyclohydrolase (IMPC), EC 2.1.2.3, 3.5.4.10
   H2O + IMP ⇌ 5-Formamido-1-(5-phospho-D-ribosyl)imidazole-4-carboxamide  (cytosol)
   Genes: CLLMHNFB_04746
   Rhea 18445, 18446; KEGG R01127; MetaNetX MNXR100783

15. GAR transformylase-T (GART), EC 2.1.2.-
   ATP + Formate + N1-(5-Phospho-D-ribosyl)glycinamide → ADP + N2-Formyl-N1-(5-phospho-D-ribosyl)glycinamide + H+ + Phosphate  (cytosol)
   Genes: CLLMHNFB_00557
   Rhea 24829, 24830; KEGG R06974; MetaNetX MNXR100042

16. Dihydroorotic acid (menaquinone-8) (DHORD5)
   (S)-Dihydroorotate + Menaquinone 8 → Menaquinol 8 + Orotate  (cytosol)
   Genes: CLLMHNFB_00342
   Rhea 29199, 29200; MetaNetX MNXR97421

17. Orotidine-5'-phosphate decarboxylase (OMPDC), EC 4.1.1.23
   H+ + Orotidine 5'-phosphate → CO2 + UMP  (cytosol)
   Genes: CLLMHNFB_02851
   Rhea 11596, 11597; KEGG R00965; MetaNetX MNXR102190

18. Phosphoribosylaminoimidazolesuccinocarboxamide synthase (PRASCSi), EC 6.3.2.6
   5-amino-1-(5-phospho-D-ribosyl)imidazole-4-carboxylate + L-Aspartate + ATP → (S)-2-[5-Amino-1-(5-phospho-D-ribosyl)imidazole-4-carboxamido]succinate + ADP + H+ + Phosphate  (cytosol)
   Genes: CLLMHNFB_03646
   Rhea 22628, 22629; KEGG R04591; MetaNetX MNXR108987

19. Adenylosuccinate lyase (ADSL2r), EC 4.3.2.2
   (S)-2-[5-Amino-1-(5-phospho-D-ribosyl)imidazole-4-carboxamido]succinate ⇌ 5-Amino-1-(5-Phospho-D-ribosyl)imidazole-4-carboxamide + Fumarate  (cytosol)
   Genes: CLLMHNFB_02252 or CLLMHNFB_03334
   Rhea 23920, 23921; KEGG R04559; MetaNetX MNXR108966

20. Adenylsuccinate lyase (ADSL1r), EC 4.3.2.2
   N6-(1,2-Dicarboxyethyl)-AMP ⇌ AMP + Fumarate  (cytosol)
   Genes: CLLMHNFB_02252 or CLLMHNFB_03334
   Rhea 16853, 16854; KEGG R01083; MetaNetX MNXR95493

21. Pseudouridine kinase (PSURIK)
   ATP + Pseudouridine → ADP + H+ + Pseudouridine 5 phosphate  (cytosol)
   Genes: CLLMHNFB_02453

22. YUMP synthetase (YUMPS)
   Alpha-D-Ribose 5-phosphate + Uracil ⇌ H2O + Pseudouridine 5 phosphate  (cytosol)
   Genes: CLLMHNFB_02454 or CLLMHNFB_03096 or (CLLMHNFB_02304 and CLLMHNFB_03096) or (CLLMHNFB_00476 and CLLMHNFB_02426 and CLLMHNFB_02865)
   MetaNetX MNXR103310

23. Adenylosuccinate synthase (ADSS), EC 6.3.4.4
   L-Aspartate + GTP + IMP → N6-(1,2-Dicarboxyethyl)-AMP + GDP + 2 H+ + Phosphate  (cytosol)
   Genes: CLLMHNFB_01378
   Rhea 15753, 15754; KEGG R01135; MetaNetX MNXR95495

24. GMP reductase (GMPR), EC 1.7.1.7
   GMP + 2 H+ + Nicotinamide adenine dinucleotide phosphate - reduced → IMP + Nicotinamide adenine dinucleotide phosphate + Ammonium  (cytosol)
   Genes: CLLMHNFB_01734
   Rhea 17185, 17186; KEGG R01134; MetaNetX MNXR100382

25. IMP dehydrogenase (IMPD), EC 1.1.1.205
   H2O + IMP + Nicotinamide adenine dinucleotide → H+ + Nicotinamide adenine dinucleotide - reduced + Xanthosine 5'-phosphate  (cytosol)
   Genes: CLLMHNFB_03625
   Rhea 11708, 11709; KEGG R01130; MetaNetX MNXR100830

26. GMP synthase (GMPS), EC 6.3.5.2
   ATP + Ammonium + Xanthosine 5'-phosphate → AMP + GMP + 2 H+ + Diphosphate  (cytosol)
   Genes: CLLMHNFB_03626 or CLLMHNFB_03694
   Rhea 18301, 18302; KEGG R01230; MetaNetX MNXR100383

27. GMP synthase (GMPS2), EC 6.3.5.2
   ATP + L-Glutamine + H2O + Xanthosine 5'-phosphate → AMP + L-Glutamate + GMP + 2 H+ + Diphosphate  (cytosol)
   Genes: CLLMHNFB_03626 or CLLMHNFB_03694
   Rhea 11680, 11681; KEGG R01231; MetaNetX MNXR100384